Pathway: Pyrimidine metabolism - Rickettsia rickettsii Brazil
KEGG pathway rrb00240
Organism: Rickettsia rickettsii Brazil (Prokaryotes > Bacteria > Alphaproteobacteria > Rickettsia)
Derived from the reference map by orthology, which does not show that the pathway is active here.
Class: Metabolism > Nucleotide metabolism

Pyrimidine deoxyribonucleotide biosynthesis, UDP => dTTP (module M00938, complete in this genome):
1. UDP => dUDP. dUDP + Thioredoxin disulfide + H2O <=> Thioredoxin + UDP (R02018, EC 1.17.4.1). Catalysed by ribonucleoside-diphosphate reductase alpha chain: RPN_03250; ribonucleoside-diphosphate reductase beta chain: nrdF (RPN_03240).
2. dUDP <=> dUTP. ATP + dUDP <=> ADP + dUTP (R02331, EC 2.7.4.6). Catalysed by nucleoside-diphosphate kinase: ndk (RPN_06395).
3. dUTP => dUMP. dUTP + H2O <=> dUMP + Diphosphate (R02100, EC 3.6.1.23). Catalysed by dUTP diphosphatase: dut (RPN_03835).
4. dUMP => dTMP. 5,10-Methylenetetrahydrofolate + dUMP + NADPH + H+ <=> Tetrahydrofolate + dTMP + NADP+ (R06613, EC 2.1.1.148). Catalysed by thymidylate synthase (FAD): thyX (RPN_04620).
5. dTMP => dTDP. ATP + dTMP <=> ADP + dTDP (R02094, EC 2.7.4.9). Catalysed by dTMP kinase: tmk (RPN_01180).
6. dTDP <=> dTTP. ATP + dTDP <=> ADP + dTTP (R02093, EC 2.7.4.6). Catalysed by nucleoside-diphosphate kinase: ndk.

Pyrimidine ribonucleotide biosynthesis, UMP => UDP/UTP,CDP/CTP (module M00052, complete in this genome):
1. UMP <=> UDP. ATP + UMP <=> ADP + UDP (R00158, EC 2.7.4.22). Catalysed by uridylate kinase: pyrH (RPN_05785).
2. UDP <=> UTP. ATP + UDP <=> ADP + UTP (R00156, EC 2.7.4.6). Catalysed by nucleoside-diphosphate kinase: ndk.
3. UTP => CTP. ATP + UTP + Ammonia <=> ADP + Orthophosphate + CTP (R00571, EC 6.3.4.2). Catalysed by CTP synthase: pyrG (RPN_03960). Alternatively: ATP + UTP + L-Glutamine + H2O <=> ADP + Orthophosphate + CTP + L-Glutamate (R00573, EC 6.3.4.2). Catalysed by CTP synthase: pyrG.
4. CTP <=> CDP. ATP + CDP <=> ADP + CTP (R00570, EC 2.7.4.6). Catalysed by nucleoside-diphosphate kinase: ndk.

Deoxyribonucleotide biosynthesis, ADP/GDP/CDP/UDP => dATP/dGTP/dCTP/dUTP (module M00053, complete in this genome):
1. ADP => dADP. dADP + Thioredoxin disulfide + H2O <=> Thioredoxin + ADP (R02017, EC 1.17.4.1). Catalysed by ribonucleoside-diphosphate reductase alpha chain: RPN_03250; ribonucleoside-diphosphate reductase beta chain: nrdF.
2. dADP => dATP. ATP + dADP <=> ADP + dATP (R01137, EC 2.7.4.6). Catalysed by nucleoside-diphosphate kinase: ndk.
3. New starting compound: GDP => dGDP. dGDP + Thioredoxin disulfide + H2O <=> GDP + Thioredoxin (R02019, EC 1.17.4.1). Catalysed by ribonucleoside-diphosphate reductase alpha chain: RPN_03250; ribonucleoside-diphosphate reductase beta chain: nrdF.
4. dGDP => dGTP. ATP + dGDP <=> ADP + dGTP (R01857, EC 2.7.4.6). Catalysed by nucleoside-diphosphate kinase: ndk.
5. New starting compound: CDP => dCDP. dCDP + Thioredoxin disulfide + H2O <=> Thioredoxin + CDP (R02024, EC 1.17.4.1). Catalysed by ribonucleoside-diphosphate reductase alpha chain: RPN_03250; ribonucleoside-diphosphate reductase beta chain: nrdF.
6. dCDP <=> dCTP. ATP + dCDP <=> ADP + dCTP (R02326, EC 2.7.4.6). Catalysed by nucleoside-diphosphate kinase: ndk.
7. New starting compound: UDP => dUDP. Reaction R02018 (RPN_03250, nrdF), as in step 1 of module M00938.
8. dUDP <=> dUTP. Reaction R02331 (ndk), as in step 2 of module M00938.

Further reactions:
dUMP => dUDP. ATP + dUMP <=> ADP + dUDP (R02098, EC 2.7.4.9). Catalysed by dTMP kinase: tmk.
dTTP => dTMP. dTTP + H2O <=> dTMP + Diphosphate (R11323, EC 3.6.1.-). Catalysed by nucleoside triphosphate pyrophosphatase: RPN_00050.
UTP => UMP. UTP + H2O <=> UMP + Diphosphate (R00662, EC 3.6.1.-). Catalysed by nucleoside triphosphate pyrophosphatase: RPN_00050.
CTP => CMP. CTP + H2O <=> CMP + Diphosphate (R00515, EC 3.6.1.-). Catalysed by nucleoside triphosphate pyrophosphatase: RPN_00050.
CMP <=> CDP. ATP + CMP <=> ADP + CDP (R00512, EC 2.7.4.25). Catalysed by CMP/dCMP kinase: cmk (RPN_02740).
dCMP <=> dCDP. ATP + dCMP <=> ADP + dCDP (R01665, EC 2.7.4.25). Catalysed by CMP/dCMP kinase: cmk.
2'-Deoxy-5-hydroxymethylcytidine-5'-diphosphate => 2'-Deoxy-5-hydroxymethylcytidine-5'-triphosphate. 2'-Deoxy-5-hydroxymethylcytidine-5'-diphosphate + ATP <=> 2'-Deoxy-5-hydroxymethylcytidine-5'-triphosphate + ADP (R00139, EC 2.7.4.6). Catalysed by nucleoside-diphosphate kinase: ndk.
dCTP => dUTP. dCTP + H2O <=> dUTP + Ammonia (R02325, EC 3.5.4.13). Catalysed by dCTP deaminase: dcd (RPN_06305).

Modules complete in this genome:
Pyrimidine ribonucleotide biosynthesis, UMP => UDP/UTP,CDP/CTP (M00052)
Deoxyribonucleotide biosynthesis, ADP/GDP/CDP/UDP => dATP/dGTP/dCTP/dUTP (M00053)
Pyrimidine deoxyribonucleotide biosynthesis, UDP => dTTP (M00938)
